Riboflavin metabolism in Staphylococcus warneri
Subsystem of 1292.160 (emmamglass/Bacterial_Pathogens_GENRE_Database), a genome-scale metabolic model of Staphylococcus warneri. It holds 10 reactions and 16 genes.
The model file names no subsystems; reactions are grouped by the subsystem or pathway that their identifiers have in BiGG, VMH, KEGG or MetaCyc, so a group may be only a fragment of its pathway.
Gene identifiers with a prefix, such as seps:DP17_1963, appear to be sequence matches in KEGG and can belong to other species.

1. 5-amino-6-(5-phosphoribitylamino)uracil phosphatase (rxn31834_c), EC 3.1.3.-, 3.1.3.104
   5-Amino-6--5-phosphoribitylaminouracil + H2O -> 4--1-D-Ribitylamino-5-aminouracil + Phosphate  (cytosol)
   Genes: seps:DP17_1963 or vir:X953_14260 or erm:EYR00_04730 or bacp:SB24_12205 or pdj:D0907_00755 or skl:C7J89_03665 or phc:BBI08_12110 or swa:A284_08860

2. 5-amino-6-(D-ribitylamino)uracil butanedionetransferase (rxn32021_c), EC 2.5.1.78
   3-4-dihydroxy-2-butanone4-phosphate + 4--1-D-Ribitylamino-5-aminouracil -> 2 H2O + Phosphate + H+ + 6-7-Dimethyl-8--1-D-ribityllumazine  (cytosol)
   Genes: sdo:SD1155_10860

3. 6,7-Dimethyl-8-(1-D-ribityl)lumazine:6,7-dimethyl-8-(1-D-ribityl) (rxn32591_c), EC 2.5.1.9
   2 6-7-Dimethyl-8--1-D-ribityllumazine + H+ -> Riboflavin + 4--1-D-Ribitylamino-5-aminouracil  (cytosol)
   Genes: sdo:SD1155_10870

4. ATP:riboflavin 5'-phosphotransferase (rxn32424_c), EC 2.7.1.26
   Riboflavin + ATP <-> ADP + FMN  (cytosol)
   Genes: sdo:SD1155_08520 or sbr:SY1_23010 or clo:HMPREF0868_0253

5. ATP:FMN adenylyltransferase (rxn33129_c), EC 2.7.7.2
   ATP + FMN -> PPi + FAD  (cytosol)
   Genes: sdo:SD1155_08520 or sbr:SY1_23010 or clo:HMPREF0868_0253

6. Fmn Hydrolase (rxn38689_c), EC 3.1.3.-, 3.1.3.102, 3.1.3.2
   H2O + FMN -> Phosphate + H+ + Riboflavin  (cytosol)
   Genes: erm:EYR00_04730 or pdj:D0907_00755 or skl:C7J89_03665

7. GTP 7,8-8,9-dihydrolase (diphosphate-forming) (rxn32287_c), EC 3.5.4.25
   3 H2O + GTP -> 2,5-Diamino-6-(5'-phosphoribosylamino)-4-pyrimidineone + PPi + Formate + 3 H+  (cytosol)
   Genes: arn:CGK93_10245 or sdo:SD1155_10865

8. 2,5-Diamino-6-hydroxy-4-(5-phosphoribosylamino)-pyrimidine 2-aminohydrolase (rxn32932_c), EC 3.5.4.26
   H2O + H+ + 2,5-Diamino-6-(5'-phosphoribosylamino)-4-pyrimidineone -> 5-Amino-6--5-phosphoribosylaminouracil + NH3  (cytosol)
   Genes: sdo:SD1155_10875

9. 5-Amino-6-(5-Phosphoribitylamino)Uracil:Nadp+ 1'-Oxidoreductase (rxn33143_c), EC 1.1.1.193
   NADP + 5-Amino-6--5-phosphoribitylaminouracil <-> NADPH + H+ + 5-Amino-6--5-phosphoribosylaminouracil  (cytosol)
   Genes: sdo:SD1155_10875

10. 3,4-Dihydroxy-2-butanone 4-phosphate synthase (rxn32814_c), EC 4.1.99.12
   D-Ribulose5-phosphate -> Formate + H+ + 3-4-dihydroxy-2-butanone4-phosphate  (cytosol)
   Genes: sdo:SD1155_10865